722438.5 (emmamglass/Bacterial_Pathogens_GENRE_Database): Histidine metabolism
Organism: Mycoplasmoides pneumoniae FH
5 reactions.
The model file names no subsystems; reactions are grouped by the subsystem or pathway that their identifiers have in BiGG, VMH, KEGG or MetaCyc, so a group may be only a fragment of its pathway.

1. 1-(5-phospho-D-ribosyl)-AMP 1,6-hydrolase, EC 3.5.4.19
   H2O + Phosphoribosyl-AMP <-> phosphoribosylformiminoaicar-phosphate  (cytosol)

2. N-(5'-Phospho-D-Ribosylformimino)-5-Amino-1- (5''-Phospho-D-Ribosyl)-4-Imidazolecarboxamide Ketol-Isomerase, EC 5.3.1.16
   phosphoribosylformiminoaicar-phosphate <-> phosphoribulosylformimino-AICAR-phosphate  (cytosol)

3. L-Histidine Carboxy-Lyase (Histamine-Forming), EC 4.1.1.22, 4.1.1.28
   H+ + L-Histidine -> Histamine + CO2  (cytosol)

4. 5-Amino-2-oxopentanoate:2-oxoglutarate aminotransferase, EC 2.6.1.9
   L-histidinol-phosphate + 2-Oxoglutarate <-> imidazole acetol-phosphate + L-Glutamate  (cytosol)

5. L-Histidinol-phosphate phosphohydrolase, EC 3.1.3.15
   L-histidinol-phosphate + H2O -> L-Histidinol + Phosphate  (cytosol)